Riboflavin metabolism in Listeria monocytogenes N53-1
Subsystem of Path2Models BMID000000142481, a genome-scale metabolic model of Listeria monocytogenes N53-1. It holds 5 reactions and 2 genes.
The model assigns no subsystems; reactions are grouped by the KEGG pathway of their KEGG reaction, so a group may be only a fragment of its pathway. Arrows are two-way because the pipeline did not curate directions.

1. ATP:FMN adenylyltransferase (MNXR55426_i), EC 2.7.7.2
   H(+) + ATP + flavin mononucleotide ⇌ diphosphate(3-) + FAD  (intracellular)
   Genes: BN419_1561

2. ATP:riboflavin 5'-phosphotransferase (MNXR55877_i), EC 2.7.1.26
   H(+) + flavin mononucleotide + ADP ⇌ riboflavin + ATP  (intracellular)
   Genes: BN419_1561

3. CTP:riboflavin 5'-phosphotransferase (MNXR57281_i), EC 2.7.1.161
   H(+) + CDP + flavin mononucleotide ⇌ riboflavin + CTP(3-)  (intracellular)
   Genes: BN419_1561

4. FMNH2:NADP+ oxidoreductase (MNXR55424_i), EC 1.5.1.-, 1.5.1.29, 1.5.1.38, 1.5.1.39
   2 H(+) + flavin mononucleotide + NADPH ⇌ FMNH2 + NADP(+)  (intracellular)
   Genes: BN419_2786

5. FMNH2:NAD+ oxidoreductase (MNXR55427_i), EC 1.5.1.-, 1.5.1.29, 1.5.1.39, 1.5.1.41, 1.5.1.42
   2 H(+) + NADH(2-) + flavin mononucleotide ⇌ FMNH2 + NAD(+)  (intracellular)
   Genes: BN419_2786